Tryptophan metabolism in Bacteroides ovatus SD CMC 3f
Subsystem of AGORA2 Bacteroides ovatus SD CMC 3f, a genome-scale metabolic model of Bacteroides ovatus SD CMC 3f, version 2.01. It holds 10 reactions and 9 genes.

1. anthranilate synthase, EC 4.1.3.27
   chorismate + L-glutamine → anthranilate + L-glutamate + H+ + Pyruvate  (cytosol)
   Genes: 702443.3.peg.4702 and 702443.3.peg.4703

2. anthranilate phosphoribosyltransferase, EC 2.4.2.18
   anthranilate + 5-Phospho-alpha-D-ribose 1-diphosphate → Diphosphate + N-(5-Phospho-D-ribosyl)anthranilate  (cytosol)
   Genes: 702443.3.peg.4704

3. phosphoribosylanthranilate isomerase, EC 5.3.1.24
   N-(5-Phospho-D-ribosyl)anthranilate ⇌ 1-(2-Carboxyphenylamino)-1-deoxy-D-ribulose 5-phosphate  (cytosol)
   Genes: 702443.3.peg.4706

4. indole-3-glycerol-phosphate synthase, EC 4.1.1.48
   1-(2-Carboxyphenylamino)-1-deoxy-D-ribulose 5-phosphate + H+ → C-(3-Indolyl)-glycerol 3-phosphate + CO2 + H2O  (cytosol)
   Genes: 702443.3.peg.4705

5. tryptophan synthase (indoleglycerol phosphate), EC 4.2.1.20
   C-(3-Indolyl)-glycerol 3-phosphate + L-serine → Glyceraldehyde 3-phosphate + H2O + L-tryptophan  (cytosol)
   Genes: 702443.3.peg.4701 and 702443.3.peg.4707

6. Tryptophanase (L-tryptophan) irreversible
   H2O + L-tryptophan → Indole + Ammonium + Pyruvate  (cytosol)

7. tryptophan synthase (indole), EC 4.2.1.122, 4.2.1.20
   Indole + L-serine → H2O + L-tryptophan  (cytosol)
   Genes: 702443.3.peg.4701 and 702443.3.peg.4707

8. tryptophan transaminase, EC 2.6.1.27
   2-Oxoglutarate + L-tryptophan ⇌ L-glutamate + Indolepyruvate  (cytosol)
   Genes: 702443.3.peg.383 or 702443.3.peg.3414

9. tryptophan synthase (indoleglycerol phosphate), EC 4.1.2.8, 4.2.1.20
   C-(3-Indolyl)-glycerol 3-phosphate → Glyceraldehyde 3-phosphate + Indole  (cytosol)
   Genes: 702443.3.peg.4701 and 702443.3.peg.4707

10. anthranilate synthase 2, EC 4.1.3.27
   chorismate + Ammonium → anthranilate + H2O + H+ + Pyruvate  (cytosol)
   Genes: 702443.3.peg.4702 and 702443.3.peg.4703